# Biosynthesis of secondary metabolites - Ideonella dechloratans (part 2 of 3)
KEGG pathway idc01110
Organism: Ideonella dechloratans (Prokaryotes > Bacteria > Betaproteobacteria > Ideonella)
The steps and any description are KEGG's general ones. This genome's genes are matched to them by orthology.

[Lysine biosynthesis, DAP aminotransferase pathway, aspartate => lysine (module M00527, partly present)]
Step 3: L-Aspartate 4-semialdehyde <=> (2S,4S)-4-Hydroxy-2,3,4,5-tetrahydrodipicolinate. L-Aspartate 4-semialdehyde + Pyruvate <=> (2S,4S)-4-Hydroxy-2,3,4,5-tetrahydrodipicolinate + H2O (R10147, EC 4.3.3.7). Catalysed by 4-hydroxy-tetrahydrodipicolinate synthase: dapA (LRM40_08410).
Step 4: (2S,4S)-4-Hydroxy-2,3,4,5-tetrahydrodipicolinate <=> 2,3,4,5-Tetrahydrodipicolinate. 2,3,4,5-Tetrahydrodipicolinate + NAD+ + H2O <=> (2S,4S)-4-Hydroxy-2,3,4,5-tetrahydrodipicolinate + NADH + H+ (R04198, EC 1.17.1.8). Catalysed by 4-hydroxy-tetrahydrodipicolinate reductase: dapB (LRM40_16310). Alternatively: 2,3,4,5-Tetrahydrodipicolinate + NADP+ + H2O <=> (2S,4S)-4-Hydroxy-2,3,4,5-tetrahydrodipicolinate + NADPH + H+ (R04199, EC 1.17.1.8). Catalysed by 4-hydroxy-tetrahydrodipicolinate reductase: dapB.
Step 5: 2,3,4,5-Tetrahydrodipicolinate <=> LL-2,6-Diaminoheptanedioate. Reaction R07613. No gene is listed for this step.
Step 6: LL-2,6-Diaminoheptanedioate <=> meso-2,6-Diaminoheptanedioate (R02735, EC 5.1.1.7). Catalysed by diaminopimelate epimerase: dapF (LRM40_14885).
Step 7: meso-2,6-Diaminoheptanedioate <=> L-Lysine. meso-2,6-Diaminoheptanedioate <=> L-Lysine + CO2 (R00451, EC 4.1.1.20). Catalysed by diaminopimelate decarboxylase: lysA (LRM40_11520).

[C5 isoprenoid biosynthesis, non-mevalonate pathway (module M00096, partly present)]
Step 1: D-Glyceraldehyde 3-phosphate + Pyruvate <=> 1-Deoxy-D-xylulose 5-phosphate. Pyruvate + D-Glyceraldehyde 3-phosphate <=> 1-Deoxy-D-xylulose 5-phosphate + CO2 (R05636, EC 2.2.1.7). Catalysed by 1-deoxy-D-xylulose-5-phosphate synthase: dxs (LRM40_07215).
Step 2: 1-Deoxy-D-xylulose 5-phosphate <=> 2-C-Methyl-D-erythritol 4-phosphate. 2-C-Methyl-D-erythritol 4-phosphate + NADP+ <=> 1-Deoxy-D-xylulose 5-phosphate + NADPH + H+ (R05688, EC 1.1.1.267). Catalysed by 1-deoxy-D-xylulose-5-phosphate reductoisomerase: LRM40_10995.
Step 3: 2-C-Methyl-D-erythritol 4-phosphate <=> 4-(Cytidine 5'-diphospho)-2-C-methyl-D-erythritol. Reaction R05633. No gene is listed for this step.
Step 4: 4-(Cytidine 5'-diphospho)-2-C-methyl-D-erythritol <=> 2-Phospho-4-(cytidine 5'-diphospho)-2-C-methyl-D-erythritol. 4-(Cytidine 5'-diphospho)-2-C-methyl-D-erythritol + ATP <=> 2-Phospho-4-(cytidine 5'-diphospho)-2-C-methyl-D-erythritol + ADP (R05634, EC 2.7.1.148). Catalysed by 4-diphosphocytidyl-2-C-methyl-D-erythritol kinase: ispE (LRM40_04165).
Step 5: 2-Phospho-4-(cytidine 5'-diphospho)-2-C-methyl-D-erythritol <=> 2-C-Methyl-D-erythritol 2,4-cyclodiphosphate. 2-Phospho-4-(cytidine 5'-diphospho)-2-C-methyl-D-erythritol <=> 2-C-Methyl-D-erythritol 2,4-cyclodiphosphate + CMP (R05637, EC 4.6.1.12). Catalysed by 2-C-methyl-D-erythritol 2,4-cyclodiphosphate synthase: ispF (LRM40_10795).
Step 6: 2-C-Methyl-D-erythritol 2,4-cyclodiphosphate <=> 1-Hydroxy-2-methyl-2-butenyl 4-diphosphate. 2-C-Methyl-D-erythritol 2,4-cyclodiphosphate + 2 Reduced ferredoxin <=> 1-Hydroxy-2-methyl-2-butenyl 4-diphosphate + H2O + 2 Oxidized ferredoxin (R08689, EC 1.17.7.1). Catalysed by (E)-4-hydroxy-3-methylbut-2-enyl-diphosphate synthase: ispG (LRM40_11110). Alternatively: 1-Hydroxy-2-methyl-2-butenyl 4-diphosphate + H2O + Oxidized flavodoxin <=> 2-C-Methyl-D-erythritol 2,4-cyclodiphosphate + Reduced flavodoxin (R10859, EC 1.17.7.3). Catalysed by (E)-4-hydroxy-3-methylbut-2-enyl-diphosphate synthase: ispG.
Step 7: 1-Hydroxy-2-methyl-2-butenyl 4-diphosphate <=> Isopentenyl diphosphate. 1-Hydroxy-2-methyl-2-butenyl 4-diphosphate + 2 Reduced ferredoxin + 2 H+ <=> Isopentenyl diphosphate + 2 Oxidized ferredoxin + H2O (R05884, EC 1.17.7.4). Catalysed by 4-hydroxy-3-methylbut-2-en-1-yl diphosphate reductase: ispH (LRM40_07140).
Step 8: Isopentenyl diphosphate <=> Dimethylallyl diphosphate. Reaction R01123. No gene is listed for this step.

[Ornithine-ammonia cycle (module M00978, partly present)]
Step 1: Ammonia <=> L-Glutamine. ATP + L-Glutamate + Ammonia <=> ADP + Orthophosphate + L-Glutamine (R00253, EC 6.3.1.2). Catalysed by glutamine synthetase: LRM40_07090, LRM40_07240, LRM40_07550, LRM40_09575, glnT (LRM40_09615).
Step 2: L-Glutamine <=> Carbamoyl phosphate. 2 ATP + L-Glutamine + HCO3- + H2O <=> 2 ADP + Orthophosphate + L-Glutamate + Carbamoyl phosphate (R00575, EC 6.3.5.5). Catalysed by carbamoyl-phosphate synthase large subunit: carB (LRM40_12325); carbamoyl-phosphate synthase small subunit: carA (LRM40_12335).
Step 3: Carbamoyl phosphate <=> L-Citrulline. Carbamoyl phosphate + L-Ornithine <=> Orthophosphate + L-Citrulline (R01398, EC 2.1.3.3). Catalysed by ornithine carbamoyltransferase: argF (LRM40_12555).
Step 4: L-Citrulline <=> N-(L-Arginino)succinate. ATP + L-Citrulline + L-Aspartate <=> AMP + Diphosphate + N-(L-Arginino)succinate (R01954, EC 6.3.4.5). Catalysed by argininosuccinate synthase: argG (LRM40_01075).
Step 5: N-(L-Arginino)succinate <=> L-Arginine. N-(L-Arginino)succinate <=> Fumarate + L-Arginine (R01086, EC 4.3.2.1). Catalysed by argininosuccinate lyase: argH (LRM40_06925).
Step 6: L-Arginine <=> CO2 + Ammonia. Reaction R13308. No gene is listed for this step.

[Trehalose biosynthesis, D-glucose-1P => trehalose (module M00565, partly present)]
Step 1: D-Glucose 1-phosphate <=> ADP-glucose. ATP + D-Glucose 1-phosphate <=> Diphosphate + ADP-glucose (R00948, EC 2.7.7.27). Catalysed by glucose-1-phosphate adenylyltransferase: glgC (LRM40_05740).
Step 2: ADP-glucose <=> Amylose. ADP-glucose + Amylose <=> ADP + Amylose (R02421, EC 2.4.1.21). Catalysed by starch synthase: glgA (LRM40_05745).
Step 3: Amylose <=> Starch (R02110, EC 2.4.1.18). Catalysed by 1,4-alpha-glucan branching enzyme: glgB (LRM40_05730), glgB (LRM40_18250).
Step 4: Starch <=> Maltodextrin. Starch + n H2O <=> (n+1) Maltodextrin (R11261, EC 3.2.1.68). Catalysed by isoamylase: glgX (LRM40_05735).
Step 5: Maltodextrin <=> 1-alpha-D-[(1->4)-alpha-D-Glucosyl](n-1)-alpha-D-glucopyranoside. Reaction R01824. No gene is listed for this step.
Step 6: 1-alpha-D-[(1->4)-alpha-D-Glucosyl](n-1)-alpha-D-glucopyranoside <=> alpha,alpha-Trehalose. Reaction R11256. No gene is listed for this step.

[C10-C20 isoprenoid biosynthesis, bacteria (module M00364, partly present)]
Step 1: Dimethylallyl diphosphate + Isopentenyl diphosphate <=> Geranyl diphosphate. Dimethylallyl diphosphate + Isopentenyl diphosphate <=> Diphosphate + Geranyl diphosphate (R01658, EC 2.5.1.1). Catalysed by farnesyl diphosphate synthase: LRM40_07210; geranylgeranyl diphosphate synthase, type I: LRM40_21295.
Step 2: Geranyl diphosphate + Isopentenyl diphosphate <=> trans,trans-Farnesyl diphosphate. Geranyl diphosphate + Isopentenyl diphosphate <=> Diphosphate + trans,trans-Farnesyl diphosphate (R02003, EC 2.5.1.10). Catalysed by farnesyl diphosphate synthase: LRM40_07210; geranylgeranyl diphosphate synthase, type I: LRM40_21295.
Step 3: trans,trans-Farnesyl diphosphate + Isopentenyl diphosphate <=> Geranylgeranyl diphosphate. trans,trans-Farnesyl diphosphate + Isopentenyl diphosphate <=> Diphosphate + Geranylgeranyl diphosphate (R02061, EC 2.5.1.29). Catalysed by geranylgeranyl diphosphate synthase, type I: LRM40_21295.

[Further reactions]
3-Oxo-OPC8-CoA <=> OPC6-CoA. OPC6-CoA + Acetyl-CoA <=> CoA + 3-Oxo-OPC8-CoA (R07891, EC 2.3.1.16). Catalysed by acetyl-CoA acyltransferase: LRM40_04420.
3-Oxo-OPC6-CoA <=> OPC4-CoA. OPC4-CoA + Acetyl-CoA <=> CoA + 3-Oxo-OPC6-CoA (R07895, EC 2.3.1.16). Catalysed by acetyl-CoA acyltransferase: LRM40_04420.
3-Oxo-OPC4-CoA <=> (+)-7-Isojasmonic acid CoA. (+)-7-Isojasmonic acid CoA + Acetyl-CoA <=> CoA + 3-Oxo-OPC4-CoA (R07899, EC 2.3.1.16). Catalysed by acetyl-CoA acyltransferase: LRM40_04420.
Geranylgeranyl diphosphate <=> Prephytoene diphosphate. 2 Geranylgeranyl diphosphate <=> Diphosphate + Prephytoene diphosphate (R02065, EC 2.5.1.32). Catalysed by 15-cis-phytoene synthase: hpnD (LRM40_11275).
Prephytoene diphosphate <=> 15-cis-Phytoene. Prephytoene diphosphate <=> Diphosphate + 15-cis-Phytoene (R04218, EC 2.5.1.32). Catalysed by 15-cis-phytoene synthase: hpnD.
Acetyl-CoA <=> Acetoacetyl-CoA. 2 Acetyl-CoA <=> CoA + Acetoacetyl-CoA (R00238, EC 2.3.1.16, 2.3.1.9). Catalysed by acetyl-CoA C-acetyltransferase: LRM40_02990; acetyl-CoA acyltransferase: LRM40_04420.
trans-Anhydromevalonate 5-phosphate <=> Isopentenyl phosphate. trans-Anhydromevalonate 5-phosphate <=> Isopentenyl phosphate + CO2 (R12895, EC 4.1.1.126). Catalysed by flavin prenyltransferase: LRM40_14025.
D-Ribulose 1,5-bisphosphate <=> 2-Phosphoglycolate + 3-Phospho-D-glycerate. D-Ribulose 1,5-bisphosphate + Oxygen <=> 3-Phospho-D-glycerate + 2-Phosphoglycolate (R03140, EC 4.1.1.39). Catalysed by ribulose-bisphosphate carboxylase large chain: LRM40_00280; ribulose-bisphosphate carboxylase small chain: LRM40_00275.
2-Phosphoglycolate <=> Glycolate. 2-Phosphoglycolate + H2O <=> Glycolate + Orthophosphate (R01334, EC 3.1.3.18). Catalysed by phosphoglycolate phosphatase: gph (LRM40_00250), LRM40_05525, gph (LRM40_15670).
Glycolate + Oxygen <=> Glyoxylate + Hydrogen peroxide (R00475, EC 1.1.3.15). Catalysed by glycolate dehydrogenase FAD-linked subunit: LRM40_15895; glycolate dehydrogenase FAD-binding subunit: glcE (LRM40_15890); glycolate dehydrogenase iron-sulfur subunit: glcF (LRM40_15875).
Glyoxylate + L-Glutamate <=> 2-Oxoglutarate + Glycine. Glycine + 2-Oxoglutarate <=> Glyoxylate + L-Glutamate (R00372, EC 2.6.1.-). Catalysed by 2-aminoadipate transaminase: LRM40_12720.
Glycine <=> L-Serine. 5,10-Methylenetetrahydrofolate + Glycine + H2O <=> Tetrahydrofolate + L-Serine (R00945, EC 2.1.2.1). Catalysed by glycine hydroxymethyltransferase: LRM40_06140.
Hydroxypyruvate <=> D-Glycerate. D-Glycerate + NAD+ <=> Hydroxypyruvate + NADH + H+ (R01388, EC 1.1.1.81). Catalysed by glyoxylate/hydroxypyruvate/2-ketogluconate reductase: LRM40_09175.
Hydroxypyruvate <=> D-Glycerate. D-Glycerate + NADP+ <=> Hydroxypyruvate + NADPH + H+ (R01392, EC 1.1.1.79, 1.1.1.81). Catalysed by glyoxylate/hydroxypyruvate/2-ketogluconate reductase: LRM40_09175.
Glycine <=> Ammonia. Glycine + Tetrahydrofolate + NAD+ <=> 5,10-Methylenetetrahydrofolate + Ammonia + CO2 + NADH + H+ (R01221, EC 1.4.1.27). Catalysed by glycine cleavage system P protein (glycine dehydrogenase): gcvP (LRM40_10070); dihydrolipoyl dehydrogenase: lpdA (LRM40_09220), lpdA (LRM40_11175); glycine cleavage system T protein (aminomethyltransferase): gcvT (LRM40_10060); glycine cleavage system H protein: gcvH (LRM40_10065).
1,4-Dihydroxy-2-naphthoate + all-trans-Polyprenyl diphosphate <=> Demethylmenaquinol. all-trans-Polyprenyl diphosphate + 1,4-Dihydroxy-2-naphthoate <=> Demethylmenaquinol + Diphosphate + CO2 (R10757, EC 2.5.1.74). Catalysed by 1,4-dihydroxy-2-naphthoate polyprenyltransferase: LRM40_05875.
Demethylmenaquinol <=> Menaquinol. Demethylmenaquinol + S-Adenosyl-L-methionine <=> Menaquinol + S-Adenosyl-L-homocysteine (R09736, EC 2.1.1.163). Catalysed by demethylmenaquinone methyltransferase / 2-methoxy-6-polyprenyl-1,4-benzoquinol methylase: ubiE.
D-Fructose 6-phosphate <=> D-Mannose 6-phosphate. D-Mannose 6-phosphate <=> D-Fructose 6-phosphate (R00772, EC 5.3.1.8). Catalysed by mannose-1-phosphate guanylyltransferase / mannose-6-phosphate isomerase: LRM40_02120.
D-Mannose 6-phosphate <=> D-Mannose 1-phosphate (R01818, EC 5.4.2.8). Catalysed by phosphomannomutase: LRM40_08165.
D-Mannose 1-phosphate <=> GDP-mannose. GTP + D-Mannose 1-phosphate <=> Diphosphate + GDP-mannose (R00885, EC 2.7.7.13). Catalysed by mannose-1-phosphate guanylyltransferase / mannose-6-phosphate isomerase: LRM40_02120.
Uroporphyrinogen III <=> Precorrin 2. 2 S-Adenosyl-L-methionine + Uroporphyrinogen III <=> 2 S-Adenosyl-L-homocysteine + Precorrin 2 (R03194, EC 2.1.1.107). Catalysed by uroporphyrin-III C-methyltransferase: cobA (LRM40_01670), cobA (LRM40_09140); uroporphyrinogen III methyltransferase / synthase: LRM40_06960.
Anthraniloyl-CoA <=> 2-Methylquinolin-4-ol. Anthraniloyl-CoA + 2 Malonyl-CoA <=> 2-Methylquinolin-4-ol + 3 CO2 + 3 CoA (R12049, EC 2.3.1.-). Catalysed by acyl carrier protein: LRM40_00385, acpP (LRM40_05435).
Indoleglycerol phosphate <=> Indole. Indoleglycerol phosphate <=> Indole + D-Glyceraldehyde 3-phosphate (R02340, EC 4.2.1.20). Catalysed by tryptophan synthase alpha chain: trpA; tryptophan synthase beta chain: trpB.
L-Methionine <=> S-Adenosyl-L-methionine. Orthophosphate + Diphosphate + S-Adenosyl-L-methionine <=> ATP + L-Methionine + H2O (R00177, EC 2.5.1.6). Catalysed by S-adenosylmethionine synthetase: metK (LRM40_14900).
Prephenate <=> L-Arogenate. Oxaloacetate + L-Arogenate <=> L-Aspartate + Prephenate (R01731, EC 2.6.1.57). Catalysed by aromatic-amino-acid transaminase: LRM40_01415, LRM40_10380.
dTDP-3-amino-3,6-dideoxy-D-glucose <=> dTDP-D-mycaminose. dTDP-3-amino-3,6-dideoxy-D-glucose + 2 S-Adenosyl-L-methionine <=> dTDP-D-mycaminose + 2 S-Adenosyl-L-homocysteine + 2 H+ (R06439, EC 2.1.1.235). Catalysed by dTDP-3-amino-3,6-dideoxy-alpha-D-glucopyranose N,N-dimethyltransferase: LRM40_02210.
L-Arogenate <=> L-Phenylalanine. L-Arogenate <=> L-Phenylalanine + H2O + CO2 (R00691, EC 4.2.1.51). Catalysed by chorismate mutase / prephenate dehydratase: pheA.
L-Glutamate + L-Cysteine => gamma-L-Glutamyl-L-cysteine. ATP + L-Glutamate + L-Cysteine <=> ADP + Orthophosphate + gamma-L-Glutamyl-L-cysteine (R00894, EC 6.3.2.2). Catalysed by glutamate---cysteine ligase: gshA (LRM40_02030), gshA (LRM40_19495).
trans,trans-Farnesyl diphosphate <=> di-trans,poly-cis-Undecaprenyl diphosphate. trans,trans-Farnesyl diphosphate + 8 Isopentenyl diphosphate <=> di-trans,poly-cis-Undecaprenyl diphosphate + 8 Diphosphate (R06447, EC 2.5.1.31). Catalysed by undecaprenyl diphosphate synthase: LRM40_11005.
trans,trans-Farnesyl diphosphate <=> all-trans-Octaprenyl diphosphate. trans,trans-Farnesyl diphosphate + 5 Isopentenyl diphosphate <=> all-trans-Octaprenyl diphosphate + 5 Diphosphate (R09248, EC 2.5.1.90). Catalysed by octaprenyl-diphosphate synthase: LRM40_14065.
S-Farnesyl protein <=> Protein C-terminal S-farnesyl-L-cysteine. S-Farnesyl protein + H2O <=> Protein C-terminal S-farnesyl-L-cysteine + Peptide (R09845, EC 3.4.24.84). Catalysed by STE24 endopeptidase: LRM40_12455.
Acyl-carrier protein + Malonyl-CoA <=> Malonyl-[acyl-carrier protein]. Malonyl-CoA + Acyl-carrier protein <=> CoA + Malonyl-[acyl-carrier protein] (R01626, EC 2.3.1.39). Catalysed by [acyl-carrier-protein] S-malonyltransferase: fabD (LRM40_05425), LRM40_18025.
Acetyl-CoA <=> Malonyl-CoA. ATP + Acetyl-CoA + HCO3- <=> ADP + Orthophosphate + Malonyl-CoA (R00742, EC 6.4.1.2). Catalysed by acetyl-CoA carboxylase, biotin carboxylase subunit: accC (LRM40_13895); acetyl-CoA carboxylase carboxyl transferase subunit alpha: LRM40_10450; acetyl-CoA carboxylase carboxyl transferase subunit beta: accD (LRM40_08075); acetyl-CoA carboxylase biotin carboxyl carrier protein: accB (LRM40_13890).
Acetate <=> Acetyl-CoA. ATP + Acetate + CoA <=> AMP + Diphosphate + Acetyl-CoA (R00235, EC 6.2.1.1). Catalysed by acetyl-CoA synthetase: LRM40_09095, LRM40_09105, acs (LRM40_11440).
Propanoyl-CoA + Acetyl-CoA <=> 2-Methylacetoacetyl-CoA. Propanoyl-CoA + Acetyl-CoA <=> CoA + 2-Methylacetoacetyl-CoA (R00927, EC 2.3.1.16). Catalysed by acetyl-CoA acyltransferase: LRM40_04420.
Acetaldehyde <=> Acetate. Acetaldehyde + NADP+ + H2O <=> Acetate + NADPH + H+ (R00711, EC 1.2.1.-). Catalysed by aldehyde dehydrogenase: LRM40_07815.
Malonyl-CoA <=> Dodecanoyl-[acyl-carrier protein]. Malonyl-CoA + Acetyl-CoA <=> Dodecanoyl-[acyl-carrier protein] (R11671). Catalysed by 3-oxoacyl-[acyl-carrier protein] reductase: fabG (LRM40_05430), LRM40_14700, LRM40_17885, LRM40_18540; enoyl-[acyl-carrier protein] reductase I: fabI (LRM40_09705), fabI (LRM40_16955); [acyl-carrier-protein] S-malonyltransferase: fabD, LRM40_18025.
Octaketide bicyclic intermediate <=> (R)-Chiral alcohol. Octaketide bicyclic intermediate + NADPH + H+ <=> (R)-Chiral alcohol + NADP+ (R09309, EC 1.1.1.-). Catalysed by ketoreductase RED2: LRM40_19980.
(R)-Chiral alcohol <=> (R)-Hemiketal (R09310). Catalysed by ketoreductase RED2: LRM40_19980.
Pyruvate <=> Phosphoenolpyruvate. ATP + Pyruvate + H2O <=> AMP + Phosphoenolpyruvate + Orthophosphate (R00199, EC 2.7.9.2). Catalysed by pyruvate, water dikinase: ppsA (LRM40_10940).
Pyruvate <=> Phosphoenolpyruvate. ATP + Pyruvate <=> ADP + Phosphoenolpyruvate (R00200, EC 2.7.1.40). Catalysed by pyruvate kinase: pyk (LRM40_15175).
Pyruvate <=> Acetyl-CoA. Pyruvate + CoA + NAD+ <=> Acetyl-CoA + CO2 + NADH + H+ (R00209, EC 1.2.1.104). Catalysed by pyruvate dehydrogenase E1 component: aceE (LRM40_09210); dihydrolipoyl dehydrogenase: lpdA; pyruvate dehydrogenase E2 component (dihydrolipoyllysine-residue acetyltransferase): aceF (LRM40_09215).
Oxaloacetate <=> Phosphoenolpyruvate. GTP + Oxaloacetate <=> GDP + Phosphoenolpyruvate + CO2 (R00431, EC 4.1.1.32). Catalysed by phosphoenolpyruvate carboxykinase (GTP): LRM40_01160.
Oxaloacetate <=> Phosphoenolpyruvate. ITP + Oxaloacetate <=> IDP + Phosphoenolpyruvate + CO2 (R00726, EC 4.1.1.32). Catalysed by phosphoenolpyruvate carboxykinase (GTP): LRM40_01160.
4-Coumarate <=> 4-Hydroxystyrene. 4-Coumarate <=> 4-Hydroxystyrene + CO2 (R02952, EC 4.1.1.102). Catalysed by flavin prenyltransferase: LRM40_14025.
Sinapyl alcohol <=> Syringyl lignin (R03919, EC 1.11.1.21). Catalysed by catalase-peroxidase: katG (LRM40_16680).
L-Tyrosine <=> 3-(4-Hydroxyphenyl)pyruvate. L-Tyrosine + 2-Oxoglutarate <=> 3-(4-Hydroxyphenyl)pyruvate + L-Glutamate (R00734, EC 2.6.1.57, 2.6.1.9). Catalysed by histidinol-phosphate aminotransferase: hisC, LRM40_20440; aromatic-amino-acid transaminase: LRM40_01415, LRM40_10380.
Coniferyl alcohol <=> Guaiacyl lignin (R02596, EC 1.11.1.21). Catalysed by catalase-peroxidase: katG.
4-Coumaryl alcohol <=> p-Hydroxyphenyl lignin (R04007, EC 1.11.1.21). Catalysed by catalase-peroxidase: katG.
Dimethylallyl diphosphate <=> tRNA containing 6-isopentenyladenosine. Dimethylallyl diphosphate + tRNA adenine <=> Diphosphate + tRNA containing 6-isopentenyladenosine (R01122, EC 2.5.1.75). Catalysed by tRNA dimethylallyltransferase: miaA (LRM40_11750).
Dimethylallyl diphosphate <=> 1-Hydroxy-2-methyl-2-butenyl 4-diphosphate. Dimethylallyl diphosphate + 2 Oxidized ferredoxin + H2O <=> 1-Hydroxy-2-methyl-2-butenyl 4-diphosphate + 2 Reduced ferredoxin + 2 H+ (R08210, EC 1.17.7.4). Catalysed by 4-hydroxy-3-methylbut-2-en-1-yl diphosphate reductase: ispH.
Menaquinone <=> Menaquinol. Menaquinone + H+ + NADH <=> Menaquinol + NAD+ (R02964, EC 1.6.5.2). Catalysed by NAD(P)H dehydrogenase (quinone): LRM40_14570; NAD(P)H dehydrogenase (quinone): LRM40_17440.
Phylloquinol <=> Phylloquinone. Phylloquinone + NADH + H+ <=> Phylloquinol + NAD+ (R03816, EC 1.6.5.2). Catalysed by NAD(P)H dehydrogenase (quinone): LRM40_14570; NAD(P)H dehydrogenase (quinone): LRM40_17440.
L-Valine <=> 3-Methyl-2-oxobutanoic acid. L-Valine + Pyruvate <=> 3-Methyl-2-oxobutanoic acid + L-Alanine (R01215, EC 2.6.1.66). Catalysed by alanine-synthesizing transaminase: LRM40_09945.
2-Oxoglutarate <=> Succinyl-CoA. 2-Oxoglutarate + CoA + NAD+ <=> Succinyl-CoA + CO2 + NADH + H+ (R08549, EC 1.2.1.105). Catalysed by 2-oxoglutarate dehydrogenase E1 component: LRM40_11185; dihydrolipoyl dehydrogenase: lpdA; 2-oxoglutarate dehydrogenase E2 component (dihydrolipoamide succinyltransferase): odhB (LRM40_11180).
L-Glutamate <=> 2-Oxoglutarate. 2 L-Glutamate + NADP+ <=> L-Glutamine + 2-Oxoglutarate + NADPH + H+ (R00114, EC 1.4.1.13). Catalysed by glutamate synthase (NADPH) large chain: LRM40_03930; glutamate synthase (NADPH) small chain: LRM40_03935.
L-Glutamate <=> L-Glutamyl 5-phosphate. ATP + L-Glutamate <=> ADP + L-Glutamyl 5-phosphate (R00239, EC 2.7.2.11). Catalysed by glutamate 5-kinase: proB (LRM40_14045).
L-Glutamate <=> N-Acetyl-L-glutamate. Acetyl-CoA + L-Glutamate <=> CoA + N-Acetyl-L-glutamate (R00259, EC 2.3.1.1). Catalysed by glutamate N-acetyltransferase / amino-acid N-acetyltransferase: argJ (LRM40_05765); amino-acid N-acetyltransferase: argA (LRM40_10835).
N-Acetyl-L-glutamate <=> N-Acetyl-L-glutamate 5-phosphate. ATP + N-Acetyl-L-glutamate <=> ADP + N-Acetyl-L-glutamate 5-phosphate (R02649, EC 2.7.2.8). Catalysed by acetylglutamate kinase: argB (LRM40_04845).
Uroporphyrinogen I <=> Coproporphyrinogen I. Uroporphyrinogen I <=> Coproporphyrinogen I + 4 CO2 (R04972, EC 4.1.1.37). Catalysed by uroporphyrinogen decarboxylase: hemE.
Heme <=> Heme O. Heme + H2O + trans,trans-Farnesyl diphosphate <=> Heme O + Diphosphate (R07411, EC 2.5.1.141). Catalysed by heme o synthase: cyoE (LRM40_13665), cyoE (LRM40_14645).
Heme O <=> Heme A. Heme O + H2O + 2 Acceptor <=> Heme A + 2 Reduced acceptor (R07412, EC 1.17.99.9). Catalysed by heme a synthase: LRM40_13670.
3-Phospho-D-glycerate <=> 3-Phospho-D-glyceroyl phosphate. ATP + 3-Phospho-D-glycerate <=> ADP + 3-Phospho-D-glyceroyl phosphate (R01512, EC 2.7.2.3). Catalysed by phosphoglycerate kinase: LRM40_00240, LRM40_15185.
3-Phospho-D-glycerate <=> 3-Phosphonooxypyruvate. 3-Phospho-D-glycerate + NAD+ <=> 3-Phosphonooxypyruvate + NADH + H+ (R01513, EC 1.1.1.95). Catalysed by D-3-phosphoglycerate dehydrogenase / 2-oxoglutarate reductase: LRM40_09365.
L-Serine <=> Pyruvate. L-Serine <=> Pyruvate + Ammonia (R00220, EC 4.3.1.17, 4.3.1.19). Catalysed by L-serine dehydratase: LRM40_10075; threonine dehydratase: ilvA (LRM40_03850).
L-Serine <=> O-Phospho-L-serine. O-Phospho-L-serine + H2O <=> L-Serine + Orthophosphate (R00582, EC 3.1.3.3). Catalysed by phosphoserine phosphatase: serB (LRM40_10820).
O-Phospho-L-serine <=> 3-Phosphonooxypyruvate. O-Phospho-L-serine + 2-Oxoglutarate <=> 3-Phosphonooxypyruvate + L-Glutamate (R04173, EC 2.6.1.52). Catalysed by phosphoserine aminotransferase: serC (LRM40_12090).
L-Cystathionine <=> L-Homocysteine. L-Cystathionine + H2O <=> L-Homocysteine + Ammonia + Pyruvate (R01286, EC 4.4.1.13). Catalysed by cysteine-S-conjugate beta-lyase: LRM40_10710.
L-Homocysteine <=> L-Methionine. 5-Methyltetrahydrofolate + L-Homocysteine <=> Tetrahydrofolate + L-Methionine (R00946, EC 2.1.1.13). Catalysed by 5-methyltetrahydrofolate--homocysteine methyltransferase: metH (LRM40_02255), LRM40_02265.
2-(2'-Methylthio)ethylmalic acid <=> 3-(2'-Methylthio)ethylmalic acid (R08620, EC 4.2.1.170). Catalysed by 3-isopropylmalate/(R)-2-methylmalate dehydratase large subunit: leuC.
2-Oxo-5-methylthiopentanoic acid <=> Homomethionine. 2-Oxo-5-methylthiopentanoic acid + L-Amino acid <=> Homomethionine + 2-Oxo acid (R08622, EC 2.6.1.-). Catalysed by branched-chain amino acid aminotransferase: LRM40_01530, LRM40_10810.
L-Homocysteine <=> L-Methionine. S-Methyl-L-methionine + L-Homocysteine <=> 2 L-Methionine (R11063, EC 2.1.1.10). Catalysed by homocysteine S-methyltransferase: mmuM (LRM40_17285).
D-Glycerate <=> 2-Phospho-D-glycerate. D-Glycerate + ATP <=> 2-Phospho-D-glycerate + ADP (R08572, EC 2.7.1.165). Catalysed by glycerate 2-kinase: LRM40_13485.
2-Phospho-D-glycerate <=> Phosphoenolpyruvate. 2-Phospho-D-glycerate <=> Phosphoenolpyruvate + H2O (R00658, EC 4.2.1.11). Catalysed by enolase 1/2/3: eno (LRM40_11655).
2-Phospho-D-glycerate <=> 3-Phospho-D-glycerate (R01518, EC 5.4.2.11). Catalysed by 2,3-bisphosphoglycerate-dependent phosphoglycerate mutase: gpmA (LRM40_13755); 2,3-bisphosphoglycerate-dependent phosphoglycerate mutase: LRM40_02285.
Ammonia <=> L-Glutamine. L-Glutamine + H2O <=> L-Glutamate + Ammonia (R00256, EC 3.5.1.2, 6.3.5.5). Catalysed by glutaminase: LRM40_07225; carbamoyl-phosphate synthase large subunit: carB; carbamoyl-phosphate synthase small subunit: carA.
L-Proline <=> (S)-1-Pyrroline-5-carboxylate. L-Proline + NAD+ <=> (S)-1-Pyrroline-5-carboxylate + NADH + H+ (R01248, EC 1.5.1.2). Catalysed by pyrroline-5-carboxylate reductase: proC (LRM40_00885).
L-Proline <=> (S)-1-Pyrroline-5-carboxylate. L-Proline + NADP+ <=> (S)-1-Pyrroline-5-carboxylate + NADPH + H+ (R01251, EC 1.5.1.2). Catalysed by pyrroline-5-carboxylate reductase: proC.
L-Proline <=> (S)-1-Pyrroline-5-carboxylate. L-Proline + Quinone <=> (S)-1-Pyrroline-5-carboxylate + Hydroquinone (R01253, EC 1.5.5.2). Catalysed by RHH-type transcriptional regulator, proline utilization regulon repressor / proline dehydrogenase / delta 1-pyrroline-5-carboxylate dehydrogenase: LRM40_00830.
ATP + Glycerol <=> ADP + sn-Glycerol 3-phosphate (R00847, EC 2.7.1.30). Catalysed by glycerol kinase: glpK (LRM40_01265).
